# Metabolic pathways - Draconibacterium halophilum (part 2 of 4)
KEGG pathway drc01100
Organism: Draconibacterium halophilum (Prokaryotes > Bacteria > Bacteroidota > Draconibacterium)
Genes are placed on KEGG's reference pathway by orthology. The organism may not use every step.
Only part of this genome's gene assignments is listed here.

[Coenzyme A biosynthesis, pantothenate => CoA (module M00120, complete in this genome)]
5) Dephospho-CoA <=> CoA. Reaction R00130.

[Assimilatory sulfate reduction, sulfate => H2S (module M00176, complete in this genome)]
1) Sulfate <=> Adenylyl sulfate. ATP + Sulfate <=> Diphosphate + Adenylyl sulfate (R00529, EC 2.7.7.4). Catalysed by bifunctional enzyme CysN/CysC: cysN (G0Q07_16245); sulfate adenylyltransferase subunit 2: cysD (G0Q07_16240).
2) Adenylyl sulfate <=> 3'-Phosphoadenylyl sulfate. ATP + Adenylyl sulfate <=> ADP + 3'-Phosphoadenylyl sulfate (R00509, EC 2.7.1.25). Catalysed by adenylylsulfate kinase: cysC (G0Q07_12675); bifunctional enzyme CysN/CysC: cysN.
3) 3'-Phosphoadenylyl sulfate <=> Sulfite. Reaction R02021.
4) Sulfite <=> Hydrogen sulfide. Hydrogen sulfide + 3 NADP+ + 3 H2O <=> Sulfite + 3 NADPH + 3 H+ (R00858, EC 1.8.1.2). Catalysed by sulfite reductase (NADPH) hemoprotein beta-component: cysI (G0Q07_06195).

[Isoleucine biosynthesis, pyruvate => 2-oxobutanoate (module M00535, complete in this genome)]
1) Pyruvate <=> (R)-2-Methylmalate. Reaction R07399.
2) (R)-2-Methylmalate <=> 2-Methylmaleate. (R)-2-Methylmalate <=> 2-Methylmaleate + H2O (R03896, EC 4.2.1.35). Catalysed by 3-isopropylmalate/(R)-2-methylmalate dehydratase large subunit: leuC (G0Q07_13970); 3-isopropylmalate/(R)-2-methylmalate dehydratase small subunit: leuD (G0Q07_13980).
3) 2-Methylmaleate <=> D-erythro-3-Methylmalate. 2-Methylmaleate + H2O <=> D-erythro-3-Methylmalate (R03898, EC 4.2.1.35). Catalysed by 3-isopropylmalate/(R)-2-methylmalate dehydratase large subunit: leuC; 3-isopropylmalate/(R)-2-methylmalate dehydratase small subunit: leuD.
4) D-erythro-3-Methylmalate <=> 2-Oxobutanoate. 2-Oxobutanoate + CO2 + NADH + H+ <=> D-erythro-3-Methylmalate + NAD+ (R00994, EC 1.1.1.85). Catalysed by 3-isopropylmalate dehydrogenase: leuB (G0Q07_13990).

[Galactose degradation, Leloir pathway, galactose => alpha-D-glucose-1P (module M00632, complete in this genome)]
1) D-Galactose <=> alpha-D-Galactose (R10619, EC 5.1.3.3). Catalysed by aldose 1-epimerase: G0Q07_06560.
2) alpha-D-Galactose <=> alpha-D-Galactose 1-phosphate. ATP + alpha-D-Galactose <=> ADP + alpha-D-Galactose 1-phosphate (R01092, EC 2.7.1.6). Catalysed by galactokinase: G0Q07_09590.
3) alpha-D-Galactose 1-phosphate + UDP-glucose <=> UDP-alpha-D-galactose + D-Glucose 1-phosphate. Reaction R00955.
4) UDP-alpha-D-galactose <=> UDP-glucose. UDP-glucose <=> UDP-alpha-D-galactose (R00291, EC 5.1.3.2). Catalysed by UDP-glucose 4-epimerase: galE (G0Q07_03580), galE (G0Q07_14920).

[Leucine biosynthesis, 2-oxoisovalerate => 2-oxoisocaproate (module M00432, complete in this genome)]
1) 3-Methyl-2-oxobutanoic acid + Acetyl-CoA <=> alpha-Isopropylmalate. Reaction R01213.
2) alpha-Isopropylmalate => (2R,3S)-3-Isopropylmalate. alpha-Isopropylmalate <=> 2-Isopropylmaleate + H2O (R03968, EC 4.2.1.33). Catalysed by 3-isopropylmalate/(R)-2-methylmalate dehydratase large subunit: leuC; 3-isopropylmalate/(R)-2-methylmalate dehydratase small subunit: leuD. Then: (2R,3S)-3-Isopropylmalate <=> 2-Isopropylmaleate + H2O (R04001, EC 4.2.1.33). Catalysed by 3-isopropylmalate/(R)-2-methylmalate dehydratase large subunit: leuC; 3-isopropylmalate/(R)-2-methylmalate dehydratase small subunit: leuD.
3) (2R,3S)-3-Isopropylmalate <=> 4-Methyl-2-oxopentanoate. (2R,3S)-3-Isopropylmalate + NAD+ <=> (2S)-2-Isopropyl-3-oxosuccinate + NADH + H+ (R04426, EC 1.1.1.85). Catalysed by 3-isopropylmalate dehydrogenase: leuB. Then: 4-Methyl-2-oxopentanoate + CO2 <=> (2S)-2-Isopropyl-3-oxosuccinate (R01652). Non-enzymatic.

[Arginine biosynthesis, ornithine => arginine (module M00844, complete in this genome)]
1) Carbamoyl phosphate + L-Ornithine <=> L-Citrulline. Carbamoyl phosphate + L-Ornithine <=> Orthophosphate + L-Citrulline (R01398, EC 2.1.3.3). Catalysed by ornithine carbamoyltransferase: argF (G0Q07_12630).
2) L-Citrulline + L-Aspartate <=> N-(L-Arginino)succinate. ATP + L-Citrulline + L-Aspartate <=> AMP + Diphosphate + N-(L-Arginino)succinate (R01954, EC 6.3.4.5). Catalysed by argininosuccinate synthase: G0Q07_18935.
3) N-(L-Arginino)succinate <=> L-Arginine + Fumarate. N-(L-Arginino)succinate <=> Fumarate + L-Arginine (R01086, EC 4.3.2.1). Catalysed by argininosuccinate lyase: argH (G0Q07_19045).

[GDP-Man biosynthesis, Man => GDP-Man (module M01015, complete in this genome)]
1) D-Mannose <=> D-Mannose 6-phosphate. ATP + D-Mannose <=> ADP + D-Mannose 6-phosphate (R01326, EC 2.7.1.1). Catalysed by hexokinase: G0Q07_18530.
2) D-Mannose 6-phosphate <=> D-Mannose 1-phosphate (R01818, EC 5.4.2.8). Catalysed by phosphomannomutase: glmM (G0Q07_04800), glmM (G0Q07_14900).
3) D-Mannose 1-phosphate <=> GDP-mannose. GTP + D-Mannose 1-phosphate <=> Diphosphate + GDP-mannose (R00885, EC 2.7.7.13). Catalysed by mannose-1-phosphate guanylyltransferase: G0Q07_02485, G0Q07_09840.

[Cysteine biosynthesis, serine => cysteine (module M00021, complete in this genome)]
1) L-Serine <=> O-Acetyl-L-serine. L-Serine + Acetyl-CoA <=> O-Acetyl-L-serine + CoA (R00586, EC 2.3.1.30). Catalysed by serine O-acetyltransferase: G0Q07_12280.
2) O-Acetyl-L-serine + Hydrogen sulfide <=> L-Cysteine. O-Acetyl-L-serine + Hydrogen sulfide <=> L-Cysteine + Acetate (R00897, EC 2.5.1.47). Catalysed by cysteine synthase: cysK (G0Q07_04120).

[Adenine ribonucleotide biosynthesis, IMP => ADP,ATP (module M00049, complete in this genome)]
1) IMP <=> N6-(1,2-Dicarboxyethyl)-AMP. GTP + IMP + L-Aspartate <=> GDP + Orthophosphate + N6-(1,2-Dicarboxyethyl)-AMP (R01135, EC 6.3.4.4). Catalysed by adenylosuccinate synthase: G0Q07_05560.
2) N6-(1,2-Dicarboxyethyl)-AMP <=> AMP. N6-(1,2-Dicarboxyethyl)-AMP <=> Fumarate + AMP (R01083, EC 4.3.2.2). Catalysed by adenylosuccinate lyase: purB (G0Q07_07440).
3) AMP => ADP. Reaction R00127 or R00333.
4) ADP <=> ATP. Reaction R00331.

[CMP-KDO biosynthesis, ribulose-5P => CMP-KDO (module M00063, complete in this genome)]
1) D-Ribulose 5-phosphate <=> D-Arabinose 5-phosphate. Reaction R01530.
2) D-Arabinose 5-phosphate <=> 3-Deoxy-D-manno-octulosonate 8-phosphate. 3-Deoxy-D-manno-octulosonate 8-phosphate + Orthophosphate <=> Phosphoenolpyruvate + D-Arabinose 5-phosphate + H2O (R03254, EC 2.5.1.55). Catalysed by 2-dehydro-3-deoxyphosphooctonate aldolase (KDO 8-P synthase): kdsA (G0Q07_06975).
3) 3-Deoxy-D-manno-octulosonate 8-phosphate <=> 3-Deoxy-D-manno-octulosonate. Reaction R03350.
4) 3-Deoxy-D-manno-octulosonate <=> CMP-3-deoxy-D-manno-octulosonate. CTP + 3-Deoxy-D-manno-octulosonate <=> Diphosphate + CMP-3-deoxy-D-manno-octulosonate (R03351, EC 2.7.7.38). Catalysed by 3-deoxy-manno-octulosonate cytidylyltransferase (CMP-KDO synthetase): kdsB (G0Q07_18420).

[GDP-L-Fuc biosynthesis, GDP-Man => GDP-L-Fuc (module M01016, complete in this genome)]
1) GDP-mannose <=> GDP-4-dehydro-6-deoxy-D-mannose. GDP-mannose <=> GDP-4-dehydro-6-deoxy-D-mannose + H2O (R00888, EC 4.2.1.47). Catalysed by GDPmannose 4,6-dehydratase: gmd (G0Q07_12790).
2) GDP-4-dehydro-6-deoxy-D-mannose <=> GDP-L-fucose. GDP-L-fucose + NADP+ <=> GDP-4-dehydro-6-deoxy-D-mannose + NADPH + H+ (R05692, EC 1.1.1.271). Catalysed by GDP-L-fucose synthase: G0Q07_12810.

[Pentose phosphate pathway (Pentose phosphate cycle) (module M00004, partly present)]
1) beta-D-Glucose 6-phosphate <=> D-Glucono-1,5-lactone 6-phosphate. Reaction R02736 (zwf), as in step 1 of module M00006. Alternatively: Reaction R10907 (zwf), as in step 1 of module M00006.
2) D-Glucono-1,5-lactone 6-phosphate <=> 6-Phospho-D-gluconate. Reaction R02035 (pgl, G0Q07_07280), as in step 2 of module M00006.
3) 6-Phospho-D-gluconate <=> D-Ribulose 5-phosphate. Reaction R01528 (gnd, gndA), as in step 3 of module M00006. Alternatively: Reaction R10221 (gnd, gndA), as in step 3 of module M00006.
4) D-Ribulose 5-phosphate <=> D-Xylulose 5-phosphate. Reaction R01529.
5) From the product of step 3: D-Ribulose 5-phosphate <=> D-Ribose 5-phosphate. D-Ribose 5-phosphate <=> D-Ribulose 5-phosphate (R01056, EC 5.3.1.6). Catalysed by ribose 5-phosphate isomerase B: rpiB (G0Q07_01735), G0Q07_15710.
6) D-Ribose 5-phosphate + D-Xylulose 5-phosphate <=> Sedoheptulose 7-phosphate + D-Glyceraldehyde 3-phosphate. Reaction R01641.
7) Sedoheptulose 7-phosphate + D-Glyceraldehyde 3-phosphate <=> D-Erythrose 4-phosphate + D-Fructose 6-phosphate (R08575, EC 2.2.1.2). Catalysed by transaldolase: tal (G0Q07_15770).
8) D-Erythrose 4-phosphate + D-Xylulose 5-phosphate <=> D-Fructose 6-phosphate + D-Glyceraldehyde 3-phosphate. Reaction R01067.
9) D-Fructose 6-phosphate <=> alpha-D-Glucose 6-phosphate. Reaction R13199 (pgi), as in step 2 of module M00001.
10) alpha-D-Glucose 6-phosphate <=> beta-D-Glucose 6-phosphate (R02739, EC 5.1.3.15, 5.3.1.9). Catalysed by glucose-6-phosphate 1-epimerase: G0Q07_11835; glucose-6-phosphate isomerase: pgi.

[De novo purine biosynthesis, PRPP + glutamine => IMP (module M00048, partly present)]
1) 5-Phospho-alpha-D-ribose 1-diphosphate + L-Glutamine <=> 5-Phosphoribosylamine. 5-Phosphoribosylamine + Diphosphate + L-Glutamate <=> L-Glutamine + 5-Phospho-alpha-D-ribose 1-diphosphate + H2O (R01072, EC 2.4.2.14). Catalysed by amidophosphoribosyltransferase: G0Q07_18205.
2) 5-Phosphoribosylamine <=> 5'-Phosphoribosylglycinamide. ATP + 5-Phosphoribosylamine + Glycine <=> ADP + Orthophosphate + 5'-Phosphoribosylglycinamide (R04144, EC 6.3.4.13). Catalysed by phosphoribosylamine---glycine ligase: purD (G0Q07_02235).
3) 5'-Phosphoribosylglycinamide <=> 5'-Phosphoribosyl-N-formylglycinamide. Formate + ATP + 5'-Phosphoribosylglycinamide <=> ADP + Orthophosphate + 5'-Phosphoribosyl-N-formylglycinamide (R06974, EC 6.3.1.21). Catalysed by phosphoribosylglycinamide formyltransferase 2: purT (G0Q07_07460).
4) 5'-Phosphoribosyl-N-formylglycinamide <=> 2-(Formamido)-N1-(5'-phosphoribosyl)acetamidine. ATP + 5'-Phosphoribosyl-N-formylglycinamide + L-Glutamine + H2O <=> ADP + Orthophosphate + 2-(Formamido)-N1-(5'-phosphoribosyl)acetamidine + L-Glutamate (R04463, EC 6.3.5.3). Catalysed by phosphoribosylformylglycinamidine synthase: purL (G0Q07_06840).
5) 2-(Formamido)-N1-(5'-phosphoribosyl)acetamidine <=> Aminoimidazole ribotide. Reaction R04208.
6) Aminoimidazole ribotide <=> 5-Carboxyamino-1-(5-phospho-D-ribosyl)imidazole. Reaction R07404.
7) 5-Carboxyamino-1-(5-phospho-D-ribosyl)imidazole <=> 1-(5-Phospho-D-ribosyl)-5-amino-4-imidazolecarboxylate (R07405, EC 5.4.99.18). Catalysed by 5-(carboxyamino)imidazole ribonucleotide mutase: purE (G0Q07_04410).
8) 1-(5-Phospho-D-ribosyl)-5-amino-4-imidazolecarboxylate <=> 1-(5'-Phosphoribosyl)-5-amino-4-(N-succinocarboxamide)-imidazole. Reaction R04591.
9) 1-(5'-Phosphoribosyl)-5-amino-4-(N-succinocarboxamide)-imidazole <=> 1-(5'-Phosphoribosyl)-5-amino-4-imidazolecarboxamide. 1-(5'-Phosphoribosyl)-5-amino-4-(N-succinocarboxamide)-imidazole <=> Fumarate + 1-(5'-Phosphoribosyl)-5-amino-4-imidazolecarboxamide (R04559, EC 4.3.2.2). Catalysed by adenylosuccinate lyase: purB.
10) 1-(5'-Phosphoribosyl)-5-amino-4-imidazolecarboxamide <=> 1-(5'-Phosphoribosyl)-5-formamido-4-imidazolecarboxamide. 10-Formyltetrahydrofolate + 1-(5'-Phosphoribosyl)-5-amino-4-imidazolecarboxamide <=> Tetrahydrofolate + 1-(5'-Phosphoribosyl)-5-formamido-4-imidazolecarboxamide (R04560, EC 2.1.2.3). Catalysed by phosphoribosylaminoimidazolecarboxamide formyltransferase / IMP cyclohydrolase: purH (G0Q07_05360).
11) 1-(5'-Phosphoribosyl)-5-formamido-4-imidazolecarboxamide <=> IMP. IMP + H2O <=> 1-(5'-Phosphoribosyl)-5-formamido-4-imidazolecarboxamide (R01127, EC 3.5.4.10). Catalysed by phosphoribosylaminoimidazolecarboxamide formyltransferase / IMP cyclohydrolase: purH.

[Reductive citrate cycle (Arnon-Buchanan cycle) (module M00173, partly present)]
1) Acetyl-CoA <=> Pyruvate. Reaction R01196 (G0Q07_08430, G0Q07_13145, G0Q07_08435, G0Q07_13140, nifJ), as in the alternative to steps 1-3 of module M00307. Alternatively: Reaction R10866 (nifJ), as in the alternative to steps 1-3 of module M00307.
2) Pyruvate <=> Phosphoenolpyruvate. ATP + Pyruvate + Orthophosphate <=> AMP + Phosphoenolpyruvate + Diphosphate (R00206, EC 2.7.9.1). Catalysed by pyruvate, orthophosphate dikinase: G0Q07_05660.
3) Phosphoenolpyruvate <=> Oxaloacetate. Orthophosphate + Oxaloacetate <=> H2O + Phosphoenolpyruvate + CO2 (R00345, EC 4.1.1.31). Catalysed by phosphoenolpyruvate carboxylase: G0Q07_17035.
4) Oxaloacetate <=> (S)-Malate. Reaction R00342.
5) (S)-Malate <=> Fumarate. Reaction R01082 (fumC), as in step 6 of module M00011.
6) Fumarate <=> Succinate. Reaction R02164 or R00402.
7) Succinate <=> Succinyl-CoA. Reaction R00405 (sucD, sucC), as in step 4 of module M00011.
8) Succinyl-CoA <=> 2-Oxoglutarate. Reaction R01197 (G0Q07_08430, G0Q07_13145, G0Q07_08435, G0Q07_13140), as in the alternative to steps 1-2 of module M00011.
9) 2-Oxoglutarate <=> Isocitrate. Reaction R00267 (G0Q07_15460), as in step 3 of module M00010.
10) Isocitrate <=> cis-Aconitate. Reaction R01900.
11) cis-Aconitate <=> Citrate. Reaction R01325.
12) Citrate <=> (3S)-Citryl-CoA. Reaction R01322.
13) (3S)-Citryl-CoA <=> Oxaloacetate + Acetyl-CoA. Reaction R00354.

[Histidine biosynthesis, PRPP => histidine (module M00026, partly present)]
1) 5-Phospho-alpha-D-ribose 1-diphosphate <=> 1-(5-Phospho-D-ribosyl)-ATP. 1-(5-Phospho-D-ribosyl)-ATP + Diphosphate <=> ATP + 5-Phospho-alpha-D-ribose 1-diphosphate (R01071, EC 2.4.2.17). Catalysed by ATP phosphoribosyltransferase: G0Q07_08925.
2) 1-(5-Phospho-D-ribosyl)-ATP <=> Phosphoribosyl-AMP. Reaction R04035.
3) Phosphoribosyl-AMP <=> 5-(5-Phospho-D-ribosylaminoformimino)-1-(5-phosphoribosyl)-imidazole-4-carboxamide. Reaction R04037.
4) 5-(5-Phospho-D-ribosylaminoformimino)-1-(5-phosphoribosyl)-imidazole-4-carboxamide <=> N-(5'-Phospho-D-1'-ribulosylformimino)-5-amino-1-(5''-phospho-D-ribosyl)-4-imidazolecarboxamide. Reaction R04640.
5) N-(5'-Phospho-D-1'-ribulosylformimino)-5-amino-1-(5''-phospho-D-ribosyl)-4-imidazolecarboxamide <=> D-erythro-1-(Imidazol-4-yl)glycerol 3-phosphate. N-(5'-Phospho-D-1'-ribulosylformimino)-5-amino-1-(5''-phospho-D-ribosyl)-4-imidazolecarboxamide + L-Glutamine <=> D-erythro-1-(Imidazol-4-yl)glycerol 3-phosphate + 1-(5'-Phosphoribosyl)-5-amino-4-imidazolecarboxamide + L-Glutamate (R04558, EC 4.3.2.10). Catalysed by imidazole glycerol-phosphate synthase subunit HisF: hisF (G0Q07_18985); imidazole glycerol-phosphate synthase subunit HisH: hisH (G0Q07_08885).
6) D-erythro-1-(Imidazol-4-yl)glycerol 3-phosphate <=> 3-(Imidazol-4-yl)-2-oxopropyl phosphate. D-erythro-1-(Imidazol-4-yl)glycerol 3-phosphate <=> 3-(Imidazol-4-yl)-2-oxopropyl phosphate + H2O (R03457, EC 4.2.1.19). Catalysed by imidazoleglycerol-phosphate dehydratase / histidinol-phosphatase: hisB (G0Q07_08905).
7) 3-(Imidazol-4-yl)-2-oxopropyl phosphate <=> L-Histidinol phosphate. L-Histidinol phosphate + 2-Oxoglutarate <=> 3-(Imidazol-4-yl)-2-oxopropyl phosphate + L-Glutamate (R03243, EC 2.6.1.9). Catalysed by histidinol-phosphate aminotransferase: hisC (G0Q07_08910).
8) L-Histidinol phosphate <=> L-Histidinol. L-Histidinol phosphate + H2O <=> L-Histidinol + Orthophosphate (R03013, EC 3.1.3.15). Catalysed by imidazoleglycerol-phosphate dehydratase / histidinol-phosphatase: hisB.
9) L-Histidinol <=> L-Histidinal. L-Histidinol + NAD+ <=> L-Histidinal + NADH + H+ (R03012, EC 1.1.1.23). Catalysed by histidinol dehydrogenase: hisD (G0Q07_08920).
10) L-Histidinal <=> L-Histidine. L-Histidinal + H2O + NAD+ <=> L-Histidine + NADH + H+ (R01163, EC 1.1.1.23). Catalysed by histidinol dehydrogenase: hisD.

[KDO2-lipid A biosynthesis, Raetz pathway, LpxL-LpxM type (module M00060, partly present)]
1) UDP-N-acetyl-alpha-D-glucosamine <=> UDP-3-O-(3-hydroxytetradecanoyl)-N-acetylglucosamine. (3R)-3-Hydroxytetradecanoyl-[acyl-carrier protein] + UDP-N-acetyl-alpha-D-glucosamine <=> Acyl-carrier protein + UDP-3-O-(3-hydroxytetradecanoyl)-N-acetylglucosamine (R04567, EC 2.3.1.129). Catalysed by UDP-N-acetylglucosamine acyltransferase: lpxA (G0Q07_04260).
2) UDP-3-O-(3-hydroxytetradecanoyl)-N-acetylglucosamine <=> UDP-3-O-(3-hydroxytetradecanoyl)-D-glucosamine. UDP-3-O-(3-hydroxytetradecanoyl)-N-acetylglucosamine + H2O <=> UDP-3-O-(3-hydroxytetradecanoyl)-D-glucosamine + Acetate (R04587, EC 3.5.1.108). Catalysed by UDP-3-O-[3-hydroxymyristoyl] N-acetylglucosamine deacetylase / 3-hydroxyacyl-[acyl-carrier-protein] dehydratase: G0Q07_04265.
3) UDP-3-O-(3-hydroxytetradecanoyl)-D-glucosamine <=> UDP-2,3-bis(3-hydroxytetradecanoyl)glucosamine. UDP-3-O-(3-hydroxytetradecanoyl)-D-glucosamine + (3R)-3-Hydroxytetradecanoyl-[acyl-carrier protein] <=> UDP-2,3-bis(3-hydroxytetradecanoyl)glucosamine + Acyl-carrier protein (R04550, EC 2.3.1.191). Catalysed by UDP-3-O-[3-hydroxymyristoyl] glucosamine N-acyltransferase: lpxD (G0Q07_04270).
4) UDP-2,3-bis(3-hydroxytetradecanoyl)glucosamine <=> Lipid X. UDP-2,3-bis(3-hydroxytetradecanoyl)glucosamine + H2O <=> UMP + Lipid X (R04549, EC 3.6.1.54). Catalysed by UDP-2,3-diacylglucosamine hydrolase: G0Q07_05150.
5) UDP-2,3-bis(3-hydroxytetradecanoyl)glucosamine + Lipid X <=> Lipid A disaccharide. UDP-2,3-bis(3-hydroxytetradecanoyl)glucosamine + Lipid X <=> UDP + Lipid A disaccharide (R04606, EC 2.4.1.182). Catalysed by lipid-A-disaccharide synthase: lpxB (G0Q07_16560).
6) Lipid A disaccharide <=> 2,3,2'3'-Tetrakis(3-hydroxytetradecanoyl)-D-glucosaminyl-1,6-beta-D-glucosamine 1,4'-bisphosphate. ATP + Lipid A disaccharide <=> ADP + 2,3,2'3'-Tetrakis(3-hydroxytetradecanoyl)-D-glucosaminyl-1,6-beta-D-glucosamine 1,4'-bisphosphate (R04657, EC 2.7.1.130). Catalysed by tetraacyldisaccharide 4'-kinase: lpxK (G0Q07_05080).
7) 2,3,2'3'-Tetrakis(3-hydroxytetradecanoyl)-D-glucosaminyl-1,6-beta-D-glucosamine 1,4'-bisphosphate <=> 3-Deoxy-D-manno-octulosonyl-lipid IV(A). Reaction R04658.
8) 3-Deoxy-D-manno-octulosonyl-lipid IV(A) <=> KDO2-lipid IVA. Reaction R05074.
9) KDO2-lipid IVA <=> Lauroyl-KDO2-lipid IV(A). Reaction R05146.
10) Lauroyl-KDO2-lipid IV(A) <=> KDO2-lipid A. Reaction R05075.

[Tetrahydrobiopterin biosynthesis, GTP => BH4 (module M00842, partly present)]
1) GTP <=> Formamidopyrimidine nucleoside triphosphate. GTP + H2O <=> Formamidopyrimidine nucleoside triphosphate (R00428, EC 3.5.4.16). Catalysed by GTP cyclohydrolase IA: folE (G0Q07_07285), folE (G0Q07_08255).
2) Formamidopyrimidine nucleoside triphosphate <=> 2,5-Diaminopyrimidine nucleoside triphosphate. Formamidopyrimidine nucleoside triphosphate + H2O <=> 2,5-Diaminopyrimidine nucleoside triphosphate + Formate (R05046, EC 3.5.4.16). Catalysed by GTP cyclohydrolase IA: folE.
3) 2,5-Diaminopyrimidine nucleoside triphosphate <=> 2,5-Diamino-6-(5'-triphosphoryl-3',4'-trihydroxy-2'-oxopentyl)-amino-4-oxopyrimidine (R05048, EC 3.5.4.16). Catalysed by GTP cyclohydrolase IA: folE.
4) 2,5-Diamino-6-(5'-triphosphoryl-3',4'-trihydroxy-2'-oxopentyl)-amino-4-oxopyrimidine <=> 7,8-Dihydroneopterin 3'-triphosphate. 7,8-Dihydroneopterin 3'-triphosphate + H2O <=> 2,5-Diamino-6-(5'-triphosphoryl-3',4'-trihydroxy-2'-oxopentyl)-amino-4-oxopyrimidine (R04639, EC 3.5.4.16). Catalysed by GTP cyclohydrolase IA: folE.
5) 7,8-Dihydroneopterin 3'-triphosphate <=> 6-Pyruvoyltetrahydropterin. 7,8-Dihydroneopterin 3'-triphosphate <=> 6-Pyruvoyltetrahydropterin + Triphosphate (R04286, EC 4.2.3.12). Catalysed by 6-pyruvoyltetrahydropterin/6-carboxytetrahydropterin synthase: queD (G0Q07_20015).
6) 6-Pyruvoyltetrahydropterin <=> Tetrahydrobiopterin. Reaction R08208.

[Ornithine-ammonia cycle (module M00978, partly present)]
1) Ammonia <=> L-Glutamine. ATP + L-Glutamate + Ammonia <=> ADP + Orthophosphate + L-Glutamine (R00253, EC 6.3.1.2). Catalysed by glutamine synthetase: G0Q07_05770, G0Q07_05790, G0Q07_05795.
2) L-Glutamine <=> Carbamoyl phosphate. 2 ATP + L-Glutamine + HCO3- + H2O <=> 2 ADP + Orthophosphate + L-Glutamate + Carbamoyl phosphate (R00575, EC 6.3.5.5). Catalysed by carbamoyl-phosphate synthase large subunit: carB (G0Q07_18915); carbamoyl-phosphate synthase small subunit: carA (G0Q07_18920).
3) Carbamoyl phosphate <=> L-Citrulline. Reaction R01398 (argF), as in step 1 of module M00844.
4) L-Citrulline <=> N-(L-Arginino)succinate. Reaction R01954 (G0Q07_18935), as in step 2 of module M00844.
5) N-(L-Arginino)succinate <=> L-Arginine. Reaction R01086 (argH), as in step 3 of module M00844.
6) L-Arginine <=> CO2 + Ammonia. Reaction R13308.

[Guanine ribonucleotide biosynthesis, IMP => GDP,GTP (module M00050, partly present)]
1) IMP <=> Xanthosine 5'-phosphate. IMP + NAD+ + H2O <=> Xanthosine 5'-phosphate + NADH + H+ (R01130, EC 1.1.1.205). Catalysed by IMP dehydrogenase: guaB (G0Q07_13915).
2) Xanthosine 5'-phosphate <=> GMP. ATP + Xanthosine 5'-phosphate + Ammonia <=> AMP + Diphosphate + GMP (R01230, EC 6.3.5.2). Catalysed by GMP synthase (glutamine-hydrolysing): guaA (G0Q07_12260). Alternatively: ATP + Xanthosine 5'-phosphate + L-Glutamine + H2O <=> AMP + Diphosphate + GMP + L-Glutamate (R01231, EC 6.3.5.2). Catalysed by GMP synthase (glutamine-hydrolysing): guaA.
3) GMP <=> GDP. ATP + GMP <=> ADP + GDP (R00332, EC 2.7.4.8). Catalysed by guanylate kinase: gmk (G0Q07_19125).
4) GDP <=> GTP. Reaction R00330.

[Adenine ribonucleotide degradation, AMP => Urate (module M00958, partly present)]
1) AMP <=> IMP. Reaction R00181.
2) IMP <=> Inosine. IMP + H2O <=> Inosine + Orthophosphate (R01126, EC 3.1.3.5). Catalysed by 5'/3'-nucleotidase: surE (G0Q07_16570).
3) From the substrate of step 1: AMP <=> Adenosine. AMP + H2O <=> Adenosine + Orthophosphate (R00183, EC 3.1.3.5). Catalysed by 5'/3'-nucleotidase: surE.
4) Adenosine <=> Inosine. Adenosine + H2O <=> Inosine + Ammonia (R01560, EC 3.5.4.4). Catalysed by purine-nucleoside/S-methyl-5'-thioadenosine phosphorylase / adenosine deaminase: pgeF (G0Q07_02225).
5) Inosine <=> Hypoxanthine. Inosine + Orthophosphate <=> Hypoxanthine + alpha-D-Ribose 1-phosphate (R01863, EC 2.4.2.1). Catalysed by purine-nucleoside/S-methyl-5'-thioadenosine phosphorylase / adenosine deaminase: pgeF.
6) Hypoxanthine <=> Xanthine. Reaction R01768 or R01769.
7) Xanthine <=> Urate. Reaction R02103 or R02107.

[UDP-MurNAc biosynthesis, Fru-6P => UDP-MurNAc (module M00995, partly present)]
1) D-Fructose 6-phosphate <=> D-Glucosamine 6-phosphate. L-Glutamine + D-Fructose 6-phosphate <=> L-Glutamate + D-Glucosamine 6-phosphate (R00768, EC 2.6.1.16). Catalysed by glutamine---fructose-6-phosphate transaminase (isomerizing): glmS (G0Q07_07250), G0Q07_10795.
2) D-Glucosamine 6-phosphate <=> alpha-D-Glucosamine 1-phosphate. Reaction R02060.
3) alpha-D-Glucosamine 1-phosphate <=> N-Acetyl-alpha-D-glucosamine 1-phosphate. Reaction R05332.
4) N-Acetyl-alpha-D-glucosamine 1-phosphate <=> UDP-N-acetyl-alpha-D-glucosamine. Reaction R00416.
5) UDP-N-acetyl-alpha-D-glucosamine <=> UDP-N-acetyl-3-(1-carboxyvinyl)-D-glucosamine. Phosphoenolpyruvate + UDP-N-acetyl-alpha-D-glucosamine <=> UDP-N-acetyl-3-(1-carboxyvinyl)-D-glucosamine + Orthophosphate (R00660, EC 2.5.1.7). Catalysed by UDP-N-acetylglucosamine 1-carboxyvinyltransferase: murA (G0Q07_06125).
6) UDP-N-acetyl-3-(1-carboxyvinyl)-D-glucosamine <=> UDP-N-acetylmuramate. UDP-N-acetylmuramate + NAD+ <=> UDP-N-acetyl-3-(1-carboxyvinyl)-D-glucosamine + NADH + H+ (R03191, EC 1.3.1.98). Catalysed by UDP-N-acetylmuramate dehydrogenase: murB (G0Q07_09900). Alternatively: UDP-N-acetylmuramate + NADP+ <=> UDP-N-acetyl-3-(1-carboxyvinyl)-D-glucosamine + NADPH + H+ (R03192, EC 1.3.1.98). Catalysed by UDP-N-acetylmuramate dehydrogenase: murB.

[CDP-Abe biosynthesis, Glc-1P => CDP-Abe (module M01030, partly present)]
1) D-Glucose 1-phosphate <=> CDP-glucose. CTP + D-Glucose 1-phosphate <=> Diphosphate + CDP-glucose (R00956, EC 2.7.7.33). Catalysed by glucose-1-phosphate cytidylyltransferase: rfbF (G0Q07_02745).
2) CDP-glucose <=> CDP-4-dehydro-6-deoxy-D-glucose. CDP-glucose <=> CDP-4-dehydro-6-deoxy-D-glucose + H2O (R02426, EC 4.2.1.45). Catalysed by CDP-glucose 4,6-dehydratase: rfbG (G0Q07_02750).
3) CDP-4-dehydro-6-deoxy-D-glucose <=> CDP-4-dehydro-3,6-dideoxy-D-glucose. CDP-4-dehydro-3,6-dideoxy-D-glucose + NAD+ + H2O <=> CDP-4-dehydro-6-deoxy-D-glucose + NADH + H+ (R03391, EC 1.17.1.1). Catalysed by CDP-4-dehydro-6-deoxyglucose reductase, E1: rfbH (G0Q07_02755). Alternatively: CDP-4-dehydro-3,6-dideoxy-D-glucose + NADP+ + H2O <=> CDP-4-dehydro-6-deoxy-D-glucose + NADPH + H+ (R03392, EC 1.17.1.1). Catalysed by CDP-4-dehydro-6-deoxyglucose reductase, E1: rfbH.
4) CDP-4-dehydro-3,6-dideoxy-D-glucose <=> CDP-abequose. Reaction R08711.

[Glucuronate degradation, glucuronate => pyruvate + glyceraldehyde-3P (module M00061, partly present)]
1) D-Glucuronate <=> D-Fructuronate (R01482, EC 5.3.1.12). Catalysed by glucuronate isomerase: uxaC (G0Q07_13465).
2) D-Fructuronate <=> D-Mannonate. Reaction R02454.
3) D-Mannonate <=> 2-Dehydro-3-deoxy-D-gluconate. D-Mannonate <=> 2-Dehydro-3-deoxy-D-gluconate + H2O (R05606, EC 4.2.1.8). Catalysed by mannonate dehydratase: uxuA (G0Q07_10355).
4) 2-Dehydro-3-deoxy-D-gluconate <=> 2-Dehydro-3-deoxy-6-phospho-D-gluconate. ATP + 2-Dehydro-3-deoxy-D-gluconate <=> ADP + 2-Dehydro-3-deoxy-6-phospho-D-gluconate (R01541, EC 2.7.1.45). Catalysed by 2-dehydro-3-deoxygluconokinase: G0Q07_13460.
5) 2-Dehydro-3-deoxy-6-phospho-D-gluconate <=> Pyruvate + D-Glyceraldehyde 3-phosphate. Reaction R05605.

[NAD biosynthesis, aspartate => quinolinate => NAD (module M00115, partly present)]
1) L-Aspartate <=> Iminoaspartate. L-Aspartate + Oxygen <=> Iminoaspartate + Hydrogen peroxide (R00481, EC 1.4.3.16). Catalysed by L-aspartate oxidase: nadB (G0Q07_19885).
2) Iminoaspartate <=> Quinolinate. Quinolinate + 2 H2O + Orthophosphate <=> Iminoaspartate + Glycerone phosphate (R04292, EC 2.5.1.72). Catalysed by quinolinate synthase: nadA (G0Q07_00945).
3) Quinolinate <=> Nicotinate D-ribonucleotide. Nicotinate D-ribonucleotide + Diphosphate + CO2 <=> Quinolinate + 5-Phospho-alpha-D-ribose 1-diphosphate (R03348, EC 2.4.2.19). Catalysed by nicotinate-nucleotide pyrophosphorylase (carboxylating): nadC (G0Q07_19880).
4) Nicotinate D-ribonucleotide <=> Deamino-NAD+. Reaction R03005.
5) Deamino-NAD+ <=> NAD+. Reaction R00189 or R00257.

[C4-dicarboxylic acid cycle, phosphoenolpyruvate carboxykinase type (module M00170, partly present)]
1) Phosphoenolpyruvate <=> Oxaloacetate. Reaction R00345 (G0Q07_17035), as in step 3 of module M00173.
2) Oxaloacetate <=> L-Aspartate. L-Aspartate + 2-Oxoglutarate <=> Oxaloacetate + L-Glutamate (R00355, EC 2.6.1.1). Catalysed by aspartate aminotransferase: G0Q07_03895.
3) L-Aspartate <=> Oxaloacetate. Reaction R00355 (G0Q07_03895), as in step 2 of module M00170.
4) Oxaloacetate <=> Phosphoenolpyruvate. ATP + Oxaloacetate <=> ADP + Phosphoenolpyruvate + CO2 (R00341, EC 4.1.1.49). Catalysed by phosphoenolpyruvate carboxykinase (ATP): pckA (G0Q07_12595).

[Polyamine biosynthesis, arginine => agmatine => putrescine => spermidine (module M00133, partly present)]
1) L-Arginine <=> Agmatine. L-Arginine <=> Agmatine + CO2 (R00566, EC 4.1.1.19). Catalysed by arginine decarboxylase: G0Q07_07010.
2) Agmatine <=> Putrescine. Agmatine + H2O <=> Putrescine + Urea (R01157, EC 3.5.3.11). Catalysed by agmatinase: G0Q07_07005.
3) New starting compound: S-Adenosyl-L-methionine <=> S-Adenosylmethioninamine. Reaction R00178.
4) S-Adenosylmethioninamine + Putrescine <=> Spermidine. Reaction R01920.

[Guanine ribonucleotide degradation, GMP => Urate (module M00959, partly present)]
1) GMP <=> Guanosine. GMP + H2O <=> Guanosine + Orthophosphate (R01227, EC 3.1.3.5). Catalysed by 5'/3'-nucleotidase: surE.
2) Guanosine <=> Guanine. Guanosine + Orthophosphate <=> Guanine + alpha-D-Ribose 1-phosphate (R02147, EC 2.4.2.1). Catalysed by purine-nucleoside/S-methyl-5'-thioadenosine phosphorylase / adenosine deaminase: pgeF.
3) Guanine <=> Xanthine. Reaction R01676.
4) Xanthine <=> Urate. Reaction R02103 or R02107.

[UDP-MurNAc biosynthesis, anhMurNAc => UDP-MurNAc (module M00996, partly present)]
1) 1,6-Anhydro-N-acetyl-beta-muramate <=> N-Acetylmuramic acid 6-phosphate. ATP + 1,6-Anhydro-N-acetyl-beta-muramate + H2O <=> ADP + N-Acetylmuramic acid 6-phosphate (R12755, EC 2.7.1.170). Catalysed by anhydro-N-acetylmuramic acid kinase: G0Q07_12070.
2) N-Acetylmuramic acid 6-phosphate <=> N-Acetylmuramate. Reaction R11785.
3) N-Acetylmuramate <=> N-Acetylmuramic acid alpha-1-phosphate. Reaction R11024.
4) N-Acetylmuramic acid alpha-1-phosphate <=> UDP-N-acetylmuramate. N-Acetylmuramic acid alpha-1-phosphate + UTP <=> UDP-N-acetylmuramate + Diphosphate (R11025, EC 2.7.7.99). Catalysed by N-acetyl-alpha-D-muramate 1-phosphate uridylyltransferase: G0Q07_13680.

[Further reactions]
Acetyl-CoA <=> Malonyl-CoA. ATP + Acetyl-CoA + HCO3- <=> ADP + Orthophosphate + Malonyl-CoA (R00742, EC 6.4.1.2). Catalysed by acetyl-CoA carboxylase, biotin carboxylase subunit: accC (G0Q07_10455).
Propanoyl-CoA <=> (S)-Methylmalonyl-CoA. ATP + Propanoyl-CoA + HCO3- <=> ADP + Orthophosphate + (S)-Methylmalonyl-CoA (R01859, EC 6.4.1.3). Catalysed by propionyl-CoA carboxylase beta subunit: G0Q07_10445.
(S)-Methylmalonyl-CoA <=> (R)-Methylmalonyl-CoA. (R)-Methylmalonyl-CoA <=> (S)-Methylmalonyl-CoA (R02765, EC 5.1.99.1). Catalysed by methylmalonyl-CoA/ethylmalonyl-CoA epimerase: mce (G0Q07_10670).
Malonyl-CoA + Acyl-carrier protein <=> Malonyl-[acyl-carrier protein]. Malonyl-CoA + Acyl-carrier protein <=> CoA + Malonyl-[acyl-carrier protein] (R01626, EC 2.3.1.39). Catalysed by [acyl-carrier-protein] S-malonyltransferase: fabD (G0Q07_07260).
(2S)-Ethylmalonyl-CoA <=> (2R)-Ethylmalonyl-CoA (R09979, EC 5.1.99.1). Catalysed by methylmalonyl-CoA/ethylmalonyl-CoA epimerase: mce.
